One subsystem of SRR9222396.asm1 (Gibbons-Lab/2021_microbiome_course_data), a genome-scale metabolic model of an organism or community that the file does not name: 4 reactions and 8 genes.
The model file names no subsystems; reactions are grouped by the subsystem or pathway that their identifiers have in BiGG, VMH, KEGG or MetaCyc, so a group may be only a fragment of its pathway.

1. Aldehyde dehydrogenase  formaldehyde  NAD, EC 1.2.1.46
   Formaldehyde + H2O + NAD+ -> Formate + 2 H+ + NADH  (cytosol)
   Genes: k141_156_15 or k141_173_9 or k141_176_66 or k141_232_54 or k141_232_55

2. CYTBD2
   2 H+ [cytosol] + Menaquinol 8 [cytosol] + 0.5 O2 [cytosol] -> H2O [cytosol] + 2 H+ [extracellular space] + Menaquinone 8 [cytosol]
   Genes: k141_151_7

3. CMCBTFL
   Carboxymycobactin T (R=8 carbon, final carbon is carboxyl group) [cytosol] + Iron (Fe3+) [extracellular space] -> Iron(III) chelated carboxymycobactin T (R=8 carbon, final carbon is carboxyl group) [cytosol]
   Genes: k141_112_17 and k141_125_62

4. CMCBTFU
   Iron(III) chelated carboxymycobactin T (R=8 carbon, final carbon is carboxyl group) -> Carboxymycobactin T (R=8 carbon, final carbon is carboxyl group) + Iron (Fe3+) + H+  (cytosol)
   Genes: k141_112_17 and k141_125_62

Subsystem: Redox Metabolism